De Novo Triacylglycerol Biosynthesis TG(22:0/i-17:0/i-17:0) (SMP0036646, PW037548)

Organism: Homo sapiens
Category: Metabolic

Summary
A triglyceride (TG, triacylglycerol, TAG, or triacylglyceride) is an ester derived from glycerol and three fatty acids. Triglycerides are the main constituents of body fat in humans and other animals, as well as vegetable fat. They are also present in the blood to enable the bidirectional transference of adipose fat and blood glucose from the liver, and are a major component of human skin oils. (Wikipedia) De novo biosynthesis of triglycerides is also known as the phosphatidic acid pathway, and it is mainly associated with the liver and adipose tissue. All membrane-localized enzymes are coloured dark green in the image. First, dihydroxyacetone phosphate (or glycerone phosphate) from glycolysis is used by the cytosolic enzyme glycerol-3-phosphate dehydrogenase [NAD(+)] to synthesize sn-glycerol 3-phosphate. Second, the mitochondrial outer membrane enzyme glycerol-3-phosphate acyltransferase esterifies an acyl-group to the sn-1 position of sn-glycerol 3-phosphate to form 1-acyl-sn-glycerol 3-phosphate (lysophosphatidic acid or LPA). The next three steps are localized to the endoplasmic reticulum membrane. The enzyme 1-acyl-sn-glycerol-3-phosphate acyltransferase converts LPA into phosphatidic acid (1,2-diacyl-sn-glycerol 3-phosphate) by esterifying an acyl-group to the sn-2 position of the glycerol backbone. Next, magnesium-dependent phosphatidate phosphatase catalyzes the conversion of phosphatidic acid into diacylglycerol. Last, the enzyme diacylglycerol O-acyltransferase synthesizes triacylglycerol from diacylglycerol and a fatty acyl-CoA.

Steps
1. NADH + Dihydroxyacetone phosphate + Hydrogen Ion => NAD + Glycerol 3-phosphate; catalysed by Glycerol-3-phosphate dehydrogenase [NAD(+)], cytoplasmic (GPD1)
2. Docosanoyl-CoA + Glycerol 3-phosphate => Coenzyme A + LPA(22:0/0:0); catalysed by Glycerol-3-phosphate acyltransferase 1, mitochondrial (GPAM)
3. Isoheptadecanoyl-CoA + LPA(22:0/0:0) => Coenzyme A + PA(22:0/i-17:0); catalysed by 1-acyl-sn-glycerol-3-phosphate acyltransferase alpha (AGPAT1)
4. PA(22:0/i-17:0) + Water => DG(22:0/i-17:0/0:0) + Phosphate; catalysed by Phosphatidate phosphatase LPIN1 (LPIN1)
5. DG(22:0/i-17:0/0:0) + Isoheptadecanoyl-CoA => Coenzyme A + TG(22:0/i-17:0/i-17:0); catalysed by Diacylglycerol O-acyltransferase 1 (DGAT1)

Linked pathways
Glycolysis via Dihydroxyacetone phosphate

Proteins
Glycerol-3-phosphate acyltransferase 1, mitochondrial (GPAM, Q9HCL2); Glycerol-3-phosphate dehydrogenase [NAD(+)], cytoplasmic (GPD1, P21695); 1-acyl-sn-glycerol-3-phosphate acyltransferase alpha (AGPAT1, Q99943); Diacylglycerol O-acyltransferase 1 (DGAT1, O75907); Phosphatidate phosphatase LPIN1 (LPIN1, Q14693)

Metabolites
Coenzyme A; DG(22:0/i-17:0/0:0); Dihydroxyacetone phosphate; Docosanoyl-CoA; Glycerol 3-phosphate; Hydrogen Ion; Isoheptadecanoyl-CoA; LPA(22:0/0:0); NAD; NADH; PA(22:0/i-17:0); Phosphate; TG(22:0/i-17:0/i-17:0); Water

References
PMID 18238778, PMID 21873652, PMID 16214399, PMID 8944226, PMID 24549054, PMID 7772607, PMID 14702039, PMID 17974005